One subsystem of B_wexlerae (DriesClose/Validation-PaRMMoSaHN), a genome-scale metabolic model of an organism or community that the file does not name: 24 reactions and 1 gene.

- H2O + NADP + 2,5-Dioxopentanoate ⇌ 2 H+ + 2-Oxoglutarate + NADPH in the cytosol. 2,5-dioxopentanoate:NADP+ 5-oxidoreductase (EC 1.2.1.3, 1.1.1.70), encoded by KMAKEL_18435. KEGG R00264; MetaNetX MNXR106443.
- H2O + NAD + Acetaldehyde → 2 H+ + NADH + Acetate in the cytosol. Acetaldehyde:NAD+ oxidoreductase (EC 1.2.1.3, 1.1.1.70), encoded by KMAKEL_18435. KEGG R00710; MetaNetX MNXR95749.
- 2 H+ + NADH + beta-Alanine ⇌ H2O + NAD + 3-Aminopropanal in the cytosol. 3-aminopropanal:NAD+ oxidoreductase (EC 1.2.1.3, 1.1.1.70), encoded by KMAKEL_18435. KEGG R00904; MetaNetX MNXR95748.
- H2O + NAD + D-Glyceraldehyde → 2 H+ + NADH + Glycerate in the cytosol. D-Glyceraldehyde:NAD+ oxidoreductase (EC 1.2.1.3, 1.1.1.70), encoded by KMAKEL_18435. KEGG R01752; MetaNetX MNXR100310.
- H2O + NADP + 4-Aminobutanal → 2 H+ + NADPH + GABA in the cytosol. 4-Aminobutyraldehyde:NAD+ oxidoreductase (EC 1.2.1.3, 1.1.1.70), encoded by KMAKEL_18435. KEGG R01986; MetaNetX MNXR94991.
- H2O + NAD + 4-Aminobutanal → 2 H+ + NADH + GABA in the cytosol. 4-aminobutanal:NAD+ 1-oxidoreductase (EC 1.2.1.3, 1.1.1.70), encoded by KMAKEL_18435. KEGG R02549; MetaNetX MNXR95191.
- H2O + NAD + Indoleacetaldehyde ⇌ 2 H+ + NADH + Indoleacetate in the cytosol. Indole-3-acetaldehyde:NAD+ oxidoreductase (EC 1.2.1.3, 1.1.1.70), encoded by KMAKEL_18435. KEGG R02678; MetaNetX MNXR95744.
- H2O + NAD + 2-Propyn-1-al ⇌ 2 H+ + NADH + Propynoate in the cytosol. 2-Propyn-1-al:NAD+ oxidoreductase (EC 1.2.1.3, 1.1.1.70), encoded by KMAKEL_18435. KEGG R02940; MetaNetX MNXR107839.
- 2 H2O + NAD + Glucurone → 3 H+ + NADH + D-Glucarate in the cytosol. D-Glucuronolactone:NAD+ oxidoreductase (EC 1.2.1.3, 1.1.1.70), encoded by KMAKEL_18435. KEGG R02957; MetaNetX MNXR95753.
- H2O + NAD + 4-Trimethylammoniobutanal ⇌ 2 H+ + NADH + gamma-butyrobetaine in the cytosol. 4-Trimethylammoniobutanal:NAD+ 1-oxidoreductase (EC 1.2.1.3, 1.1.1.70), encoded by KMAKEL_18435. KEGG R03283; MetaNetX MNXR108074.
- H2O + NAD + Protocatechuatealdehyde ⇌ 2 H+ + NADH + Homoprotocatechuate in the cytosol. 3,4-Dihydroxyphenylacetaldehyde:NAD+ oxidoreductase (EC 1.2.1.3, 1.1.1.70), encoded by KMAKEL_18435. KEGG R03300; MetaNetX MNXR94831.
- H2O + NAD + 3-Oxo-2-methylpropanoate ⇌ 2 H+ + NADH + Methylmalonate in the cytosol. (S)-Methylmalonate semialdehyde:NAD+ oxidoreductase (EC 1.2.1.3, 1.1.1.70), encoded by KMAKEL_18435.
- H2O + NAD + Imidazole acetaldehyde ⇌ 2 H+ + NADH + 4-Imidazoleacetate in the cytosol. Imidazole acetaldehyde:NAD+ oxidoreductase (EC 1.2.1.3, 1.1.1.70), encoded by KMAKEL_18435. KEGG R04065; MetaNetX MNXR95745.
- H2O + NAD + 3alpha,7alpha-Dihydroxy-5beta-cholestan-26-al ⇌ 2 H+ + NADH + 3alpha,7alpha-Dihydroxy-5beta-cholestanate in the cytosol. 3alpha,7alpha-Dihydroxy-5beta-cholestan-26-al:NAD+ oxidoreductase (EC 1.2.1.3, 1.1.1.70), encoded by KMAKEL_18435. KEGG R04506; MetaNetX MNXR108934.
- H2O + NAD + 3,4-Dihydroxymandelaldehyde ⇌ 2 H+ + NADH + Dihydroxymandelic acid in the cytosol. 3,4-Dihydroxymandelaldehyde:NAD+ oxidoreductase (EC 1.2.1.3, 1.1.1.70), encoded by KMAKEL_18435. KEGG R04882; MetaNetX MNXR109188.
- H2O + NAD + 3-Methoxy-4-hydroxyphenylglycolaldehyde ⇌ 2 H+ + NADH + Vanillylmandelic acid in the cytosol. 3-Methoxy-4-hydroxyphenylglycolaldehyde:NAD+ oxidoreductase (EC 1.2.1.3, 1.1.1.70), encoded by KMAKEL_18435. KEGG R04891; MetaNetX MNXR109196.
- H2O + NAD + 5-Hydroxyindoleacetaldehyde ⇌ 2 H+ + NADH + 5-Hydroxyindoleacetate in the cytosol. 5-Hydroxyindoleacetaldehyde:NAD+ oxidoreductase (EC 1.2.1.3, 1.1.1.70), encoded by KMAKEL_18435. KEGG R04903; MetaNetX MNXR109205.
- H2O + NAD + N4-Acetylaminobutanal ⇌ 2 H+ + NADH + 4-Acetamidobutanoate in the cytosol. N4-Acetylaminobutanal:NAD+ oxidoreductase (EC 1.2.1.3, 1.1.1.70), encoded by KMAKEL_18435. KEGG R05050; MetaNetX MNXR101805.
- H2O + NAD + 2-Chloroethanal ⇌ 2 H+ + NADH + Chloroacetic acid in the cytosol. Chloroacetaldehyde:NAD+ oxidoreductase (EC 1.2.1.3, 1.1.1.70), encoded by KMAKEL_18435. KEGG R05286; MetaNetX MNXR109457.
- H2O + NAD + Perillaldehyde ⇌ 2 H+ + NADH + Perillic acid in the cytosol. Aldehyde:NAD+ oxidoreductase (EC 1.2.1.3, 1.1.1.70), encoded by KMAKEL_18435. KEGG R06366; MetaNetX MNXR110183.
- H2O + NAD + octanal ⇌ 2 H+ + NADH + octanoate in the cytosol. 1-octanal dehydrogenase (NAD+) (EC 1.2.1.3, 1.1.1.70), encoded by KMAKEL_18435. MetaNetX MNXR95760.
- H2O + NAD + 1-Octanal ⇌ 2 H+ + NADH + octanoate in the cytosol. fatty aldehyde dehydrogenase (EC 1.2.1.3, 1.1.1.70), encoded by KMAKEL_18435.
- H2O + NADP + Acetaldehyde → 2 H+ + NADPH + Acetate in the cytosol. aldehyde dehydrogenase, putative / antiquitin, putative (EC 1.2.1.3, 1.1.1.70), encoded by KMAKEL_18435.
- H2O + NAD + 3-Butyn-1-al ⇌ 2 H+ + NADH + 3-Butynoate in the cytosol. 3-Butyn-1-al:NAD+ oxidoreductase (EC 1.2.1.3, 1.1.1.70), encoded by KMAKEL_18435.

Subsystem: alkane oxidation